One subsystem of KBase model GCF_000300455.3, a genome-scale metabolic model of Kosakonia sacchari SP1: 3 reactions and 10 genes.
The model file names no subsystems; reactions are grouped by the subsystem or pathway that their identifiers have in BiGG, VMH, KEGG or MetaCyc, so a group may be only a fragment of its pathway.

1. fumarate reductase, EC 1.3.99.1
   Fumarate + 2-Demethylmenaquinol 8 <=> Succinate + 2-Demethylmenaquinone 8  (cytosol)
   Genes: (sdhA and frdA) or (sdhD and frdC and frdD and C813_RS32920 and sdhC) or (C813_RS39080 and sdhA and C813_RS43760 and frdA)

2. fumarate reductase, EC 1.3.99.1
   Fumarate + Menaquinol 8 <=> Succinate + Menaquinone 8  (cytosol)
   Genes: (sdhA and frdA) or (frdC and sdhD and frdD and C813_RS32920 and sdhC) or (C813_RS39080 and sdhA and C813_RS43760 and frdA)

3. Malate dehydrogenase (menaquinone 8 as acceptor), EC 1.1.99.16
   L-Malate + Menaquinone 8 => Oxaloacetate + Menaquinol 8  (cytosol)
   Genes: mqo and mqo

Subsystem: Citric Acid Cycle